A KEGG organism pathway
Organism: Rhodococcus sp. ZPP (Prokaryotes > Bacteria > Actinomycetota > Rhodococcus)
Derived from the reference map by orthology, which does not show that the pathway is active here.
Only part of this genome's gene assignments is listed here.

Reaction sequence 1 (genes listed for only part of it):
(1) Xanthine => Urate. Xanthine + NAD+ + H2O <=> Urate + NADH + H+ (R02103, EC 1.17.1.4). Catalysed by xanthine dehydrogenase YagS FAD-binding subunit: HYG77_00935.
(2) Urate => 5-Hydroxyisourate. Urate + Oxygen + H2O <=> 5-Hydroxyisourate + Hydrogen peroxide (R02106, EC 1.7.3.3). Catalysed by urate oxidase: pucL (HYG77_11900).
(3) 5-Hydroxyisourate => 5-Hydroxy-2-oxo-4-ureido-2,5-dihydro-1H-imidazole-5-carboxylate. 5-Hydroxyisourate + H2O <=> 5-Hydroxy-2-oxo-4-ureido-2,5-dihydro-1H-imidazole-5-carboxylate (R06601, EC 3.5.2.17). Catalysed by 5-hydroxyisourate hydrolase: uraH (HYG77_11895).
(4) 5-Hydroxy-2-oxo-4-ureido-2,5-dihydro-1H-imidazole-5-carboxylate => (S)-Allantoin. Reaction R06604.
(5) (S)-Allantoin <=> Allantoate. (S)-Allantoin + H2O <=> Allantoate (R02425, EC 3.5.2.5). Catalysed by allantoinase: puuE (HYG77_11875).
(6) Allantoate <=> Urea. Reaction R02422.

Reaction sequence 2:
(1) ADP => dADP. dADP + Thioredoxin disulfide + H2O <=> Thioredoxin + ADP (R02017, EC 1.17.4.1). Catalysed by ribonucleoside-diphosphate reductase alpha chain: nrdE (HYG77_28510).
(2) dADP <=> dATP. ATP + dADP <=> ADP + dATP (R01137, EC 2.7.4.6). Catalysed by nucleoside-diphosphate kinase: ndk (HYG77_04325).
(3) New starting compound: GDP => dGDP. dGDP + Thioredoxin disulfide + H2O <=> GDP + Thioredoxin (R02019, EC 1.17.4.1). Catalysed by ribonucleoside-diphosphate reductase alpha chain: nrdE.
(4) dGDP <=> dGTP. ATP + dGDP <=> ADP + dGTP (R01857, EC 2.7.4.6). Catalysed by nucleoside-diphosphate kinase: ndk.
(5) New starting compound: CDP => dCDP. dCDP + Thioredoxin disulfide + H2O <=> Thioredoxin + CDP (R02024, EC 1.17.4.1). Catalysed by ribonucleoside-diphosphate reductase alpha chain: nrdE.
(6) dCDP => dCTP. ATP + dCDP <=> ADP + dCTP (R02326, EC 2.7.4.6). Catalysed by nucleoside-diphosphate kinase: ndk.
(7) New starting compound: UDP => dUDP. dUDP + Thioredoxin disulfide + H2O <=> Thioredoxin + UDP (R02018, EC 1.17.4.1). Catalysed by ribonucleoside-diphosphate reductase alpha chain: nrdE.
(8) dUDP => dUTP. ATP + dUDP <=> ADP + dUTP (R02331, EC 2.7.4.6). Catalysed by nucleoside-diphosphate kinase: ndk.

Reaction sequence 3 (genes listed for only part of it):
(1) IMP => Xanthosine 5'-phosphate. Reaction R01130.
(2) Xanthosine 5'-phosphate => GMP. ATP + Xanthosine 5'-phosphate + Ammonia <=> AMP + Diphosphate + GMP (R01230, EC 6.3.5.2). Catalysed by GMP synthase (glutamine-hydrolysing): guaA (HYG77_27355). Alternatively: ATP + Xanthosine 5'-phosphate + L-Glutamine + H2O <=> AMP + Diphosphate + GMP + L-Glutamate (R01231, EC 6.3.5.2). Catalysed by GMP synthase (glutamine-hydrolysing): guaA.
(3) GMP <=> GDP. Reaction R00332.
(4) GDP <=> GTP. ATP + GDP <=> ADP + GTP (R00330, EC 2.7.4.6). Catalysed by nucleoside-diphosphate kinase: ndk.

Further reactions:
5'-Phosphoribosyl-N-formylglycinamide => 2-(Formamido)-N1-(5'-phosphoribosyl)acetamidine. ATP + 5'-Phosphoribosyl-N-formylglycinamide + L-Glutamine + H2O <=> ADP + Orthophosphate + 2-(Formamido)-N1-(5'-phosphoribosyl)acetamidine + L-Glutamate (R04463, EC 6.3.5.3). Catalysed by phosphoribosylformylglycinamidine synthase subunit PurS: purS (HYG77_10105); phosphoribosylformylglycinamidine synthase subunit PurQ / glutaminase: purQ (HYG77_10100); phosphoribosylformylglycinamidine synthase subunit PurL: purL (HYG77_10055).
Aminoimidazole ribotide => 5-Carboxyamino-1-(5-phospho-D-ribosyl)imidazole. ATP + Aminoimidazole ribotide + HCO3- <=> ADP + Orthophosphate + 5-Carboxyamino-1-(5-phospho-D-ribosyl)imidazole (R07404, EC 6.3.4.18). Catalysed by 5-(carboxyamino)imidazole ribonucleotide synthase: HYG77_27840.
1-(5'-Phosphoribosyl)-5-amino-4-imidazolecarboxamide => 1-(5'-Phosphoribosyl)-5-formamido-4-imidazolecarboxamide. 10-Formyltetrahydrofolate + 1-(5'-Phosphoribosyl)-5-amino-4-imidazolecarboxamide <=> Tetrahydrofolate + 1-(5'-Phosphoribosyl)-5-formamido-4-imidazolecarboxamide (R04560, EC 2.1.2.3). Catalysed by phosphoribosylaminoimidazolecarboxamide formyltransferase / IMP cyclohydrolase: purH (HYG77_23185).
1-(5'-Phosphoribosyl)-5-formamido-4-imidazolecarboxamide <=> IMP. IMP + H2O <=> 1-(5'-Phosphoribosyl)-5-formamido-4-imidazolecarboxamide (R01127, EC 3.5.4.10). Catalysed by phosphoribosylaminoimidazolecarboxamide formyltransferase / IMP cyclohydrolase: purH.
IMP => Inosine. IMP + H2O <=> Inosine + Orthophosphate (R01126, EC 3.1.3.5). Catalysed by 5'/3'-nucleotidase: HYG77_25335.
AMP => Adenosine. AMP + H2O <=> Adenosine + Orthophosphate (R00183, EC 3.1.3.5). Catalysed by 5'/3'-nucleotidase: HYG77_25335.
Hypoxanthine => Xanthine. Hypoxanthine + NAD+ + H2O <=> Xanthine + NADH + H+ (R01768, EC 1.17.1.4). Catalysed by xanthine dehydrogenase YagS FAD-binding subunit: HYG77_00935.
ADP <=> ATP. ATP + NDP <=> ADP + Nucleoside triphosphate (R00331, EC 2.7.4.6). Catalysed by nucleoside-diphosphate kinase: ndk.
GMP => Guanosine. GMP + H2O <=> Guanosine + Orthophosphate (R01227, EC 3.1.3.5). Catalysed by 5'/3'-nucleotidase: HYG77_25335.
D-Ribose 5-phosphate => 5-Phospho-alpha-D-ribose 1-diphosphate. ATP + D-Ribose 5-phosphate <=> AMP + 5-Phospho-alpha-D-ribose 1-diphosphate (R01049, EC 2.7.6.1). Catalysed by ribose-phosphate pyrophosphokinase: HYG77_24295.
Adenine => Hypoxanthine. Adenine + H2O <=> Hypoxanthine + Ammonia (R01244, EC 3.5.4.2). Catalysed by adenine deaminase: HYG77_26475.
Hypoxanthine => IMP. IMP + Diphosphate <=> Hypoxanthine + 5-Phospho-alpha-D-ribose 1-diphosphate (R01132, EC 2.4.2.8). Catalysed by hypoxanthine phosphoribosyltransferase: hpt (HYG77_12310).
dAMP <=> Deoxyadenosine. dAMP + H2O <=> Deoxyadenosine + Orthophosphate (R02088, EC 3.1.3.5). Catalysed by 5'/3'-nucleotidase: HYG77_25335.
Adenosine <=> AMP. ATP + Adenosine <=> ADP + AMP (R00185, EC 2.7.1.20). Catalysed by adenosine kinase: HYG77_03305.
Xanthine => Xanthosine 5'-phosphate. Xanthosine 5'-phosphate + Diphosphate <=> Xanthine + 5-Phospho-alpha-D-ribose 1-diphosphate (R02142, EC 2.4.2.8). Catalysed by hypoxanthine phosphoribosyltransferase: hpt.
Xanthosine 5'-phosphate => Xanthosine. Xanthosine 5'-phosphate + H2O <=> Xanthosine + Orthophosphate (R02719, EC 3.1.3.5). Catalysed by 5'/3'-nucleotidase: HYG77_25335.
3',5'-Cyclic AMP => AMP. 3',5'-Cyclic AMP + H2O <=> AMP (R00191, EC 3.1.4.53). Catalysed by 3',5'-cyclic-AMP phosphodiesterase: HYG77_06095.
Guanine => GMP. GMP + Diphosphate <=> Guanine + 5-Phospho-alpha-D-ribose 1-diphosphate (R01229, EC 2.4.2.8). Catalysed by hypoxanthine phosphoribosyltransferase: hpt.
dGTP => dGMP. dGTP + H2O <=> dGMP + Diphosphate (R01855, EC 3.6.1.-). Catalysed by XTP/dITP diphosphohydrolase: rdgB (HYG77_05135).
dGMP <=> Deoxyguanosine. dGMP + H2O <=> Deoxyguanosine + Orthophosphate (R01968, EC 3.1.3.5). Catalysed by 5'/3'-nucleotidase: HYG77_25335.
dZDP => dZTP. dZDP + ATP <=> dZTP + ADP (R12853, EC 2.7.4.6). Catalysed by nucleoside-diphosphate kinase: ndk.
IDP <=> ITP. ATP + IDP <=> ADP + ITP (R00722, EC 2.7.4.6). Catalysed by nucleoside-diphosphate kinase: ndk.
ITP => IMP. ITP + H2O <=> IMP + Diphosphate (R00720, EC 3.6.1.66). Catalysed by XTP/dITP diphosphohydrolase: rdgB.
XTP => Xanthosine 5'-phosphate. XTP + H2O <=> Xanthosine 5'-phosphate + Diphosphate (R02720, EC 3.6.1.66). Catalysed by XTP/dITP diphosphohydrolase: rdgB.
dIDP <=> dITP. ATP + dIDP <=> ADP + dITP (R03530, EC 2.7.4.6). Catalysed by nucleoside-diphosphate kinase: ndk.
dITP => 2'-Deoxyinosine 5'-phosphate. dITP + H2O <=> 2'-Deoxyinosine 5'-phosphate + Diphosphate (R03531, EC 3.6.1.66). Catalysed by XTP/dITP diphosphohydrolase: rdgB.
3'-AMP => Adenosine. 3'-AMP + H2O <=> Adenosine + Orthophosphate (R01562, EC 3.1.3.6). Catalysed by 5'/3'-nucleotidase: HYG77_25335.
Guanosine 3'-phosphate => Guanosine. Guanosine 3'-phosphate + H2O <=> Guanosine + Orthophosphate (R02148, EC 3.1.3.6). Catalysed by 5'/3'-nucleotidase: HYG77_25335.
Sulfate => Adenylyl sulfate. ATP + Sulfate <=> Diphosphate + Adenylyl sulfate (R00529, EC 2.7.7.4). Catalysed by bifunctional enzyme CysN/CysC: cysC (HYG77_05515).
Adenylyl sulfate => 3'-Phosphoadenylyl sulfate. ATP + Adenylyl sulfate <=> ADP + 3'-Phosphoadenylyl sulfate (R00509, EC 2.7.1.25). Catalysed by bifunctional enzyme CysN/CysC: cysC.

The pathway described above: Purine metabolism - Rhodococcus sp. ZPP
KEGG pathway rhzp00230
Class: Metabolism > Nucleotide metabolism

Modules complete in this genome:
De novo purine biosynthesis, PRPP + glutamine => IMP (M00048)
Adenine ribonucleotide biosynthesis, IMP => ADP,ATP (M00049)
PRPP biosynthesis, ribose-5P => PRPP (M00005)
Purine degradation, xanthine => urea (M00546)
